Glyoxylate and dicarboxylate metabolism in Escherichia coli KTE229
Subsystem of AGORA2 Escherichia coli KTE229, a genome-scale metabolic model of Escherichia coli KTE229, version 2.01. It holds 20 reactions and 41 genes.

- 2-Hydroxy-3-oxoadipate + CO2 <-> 2-Oxoglutarate + glyoxylate + H+ in the cytosol. 2-Hydroxy-3-oxoadipate glyoxylate-lyase (carboxylating), encoded by A17W_RS18950.
- 2 glyoxylate + H+ -> 2-Hydroxy-3-oxopropanoate + CO2 in the cytosol. glyoxalate carboligase (EC 4.1.1.47), encoded by A17W_RS04435 or WP_001331491.1.
- 3-hydroxypyruvate <-> 2-Hydroxy-3-oxopropanoate in the cytosol. hydroxypyruvate isomerase (EC 5.3.1.22), encoded by A17W_RS16205 or WP_000943566.1 or A17W_RS04430.
- 2-Hydroxy-3-oxopropanoate + H+ + NADH -> D-glycerate + NAD+ in the cytosol. tartronate semialdehyde reductase irreversible, encoded by (A17W_RS04425 or WP_000765828.1 or WP_001363040.1 or A17W_RS13855) or (WP_001363040.1 or WP_000765828.1 or A17W_RS04425 or A17W_RS13855).
- ATP + D-glycerate -> D-Glycerate 2-phosphate + ADP + H+ in the cytosol. Glycerate Kinase (EC 2.7.1.165, 2.7.1.31), encoded by WP_001296097.1 or A17W_RS22475 or A17W_RS18005.
- 2-Hydroxy-3-oxopropanoate + H+ + NADPH <-> D-glycerate + NADP+ in the cytosol. tartronate semialdehyde reductase, NADP (EC 1.1.1.60), encoded by (WP_000765828.1 or A17W_RS04425 or WP_001363040.1 or A17W_RS13855) or (WP_000765828.1 or WP_001363040.1 or A17W_RS04425 or A17W_RS13855).
- glyoxylate + H2O + NAD+ -> 2 H+ + NADH + oxalate(2-) in the cytosol. Glyoxylate Oxidase, encoded by WP_000115979.1 or WP_000153502.1 or WP_001350830.1 or WP_000997839.1 or WP_001075686.1.
- CoA + H+ + L-malate <-> Acetyl-CoA + glyoxylate + H2O in the cytosol. Glyoxylate synthase, reversible (EC 2.3.3.9), encoded by 1181775.3.1961_45.peg or 1181775.3.3054_44.peg.
- Formate + NAD+ -> CO2 + NADH in the cytosol. Formate Dehydrogenase (EC 1.2.1.2), encoded by A17W_RS23050 or (A17W_RS23065 or A17W_RS23060) or A17W_RS23055 or A17W_RS22955 or (A17W_RS10000 or A17W_RS10005) or A17W_RS10015 or A17W_RS10010 or A17W_RS09995.
- glycolaldehyde + H2O + NAD+ <-> glycolate + 2 H+ + NADH in the cytosol. Glycolaldehyde dehydrogenase (EC 1.2.1.21), encoded by A17W_RS23300.
- glycolate + O2 -> glyoxylate + Hydrogen peroxide in the cytosol. Glycolate oxidase (EC 1.1.3.15), encoded by unknown gene and A17W_RS14620.
- glycolate + Ubiquinone-8 -> glyoxylate + Ubiquinol-8 in the cytosol. Glycolate oxidase (EC 1.1.3.15), encoded by A17W_RS14625 and A17W_RS14630 and A17W_RS14620.
- glycolate + Menaquinone 8 -> glyoxylate + Menaquinol 8 in the cytosol. Glycolate oxidase (EC 1.1.3.15), encoded by A17W_RS14625 and A17W_RS14620 and A17W_RS14630.
- 2-Demethylmenaquinone 8 + glycolate -> 2-Demethylmenaquinol 8 + glyoxylate in the cytosol. Glycolate oxidase (EC 1.1.3.15), encoded by A17W_RS14620 and A17W_RS14630 and A17W_RS14625.
- H+ + (S)-lactaldehyde + NADH <-> (S)-propane-1,2-diol + NAD+ in the cytosol. lacaldehyde reductase (S-propane-1,2-diol forming) (EC 1.1.1.77), encoded by (WP_001363011.1 or A17W_RS15920) or (A17W_RS15920 or WP_001363011.1).
- 2-phosphonatoglycolate(3-) + H2O -> glycolate + phosphate in the cytosol. Phosphoglycolate Phosphatase (EC 3.1.3.18), encoded by A17W_RS12625 or WP_001031712.1.
- H+ + L-tartrate -> CO2 + D-glycerate in the cytosol. (R,R)-tartrate carboxy-lyase (D-glycerate-forming), irreversible, encoded by A17W_RS0124085 and A17W_RS0124085.
- L-tartrate -> H2O + Oxaloacetate in the cytosol. L(+)-tartrate dehydratase (EC 4.2.1.32), encoded by A17W_RS14120 or A17W_RS14125.
- NAD+ + L-tartrate <-> H+ + NADH + Oxaloglycolate in the cytosol. tartrate dehydrogenase (EC 1.1.1.93), encoded by (A17W_RS0124085 and A17W_RS0124085) or A17W_RS0124085.
- NAD+ + meso-Tartrate <-> H+ + NADH + Oxaloglycolate in the cytosol. meso-Tartaric acid:NAD+ oxidoreductase (EC 1.1.1.93), encoded by (A17W_RS0124085 and A17W_RS0124085) or A17W_RS0124085.

Genes: A17W_RS18950, A17W_RS23050, A17W_RS23065, A17W_RS23060, A17W_RS23055, A17W_RS22955, A17W_RS10000, A17W_RS10005, A17W_RS10015, A17W_RS10010, A17W_RS09995, A17W_RS23300, A17W_RS04435, WP_001331491.1, WP_000115979.1, WP_000153502.1, WP_001350830.1, WP_000997839.1, WP_001075686.1, 1181775.3.1961_45.peg, 1181775.3.3054_44.peg, WP_001296097.1, A17W_RS22475, A17W_RS18005, A17W_RS14620, A17W_RS14625, A17W_RS14630, A17W_RS16205, WP_000943566.1, A17W_RS04430, WP_001363011.1, A17W_RS15920, A17W_RS12625, WP_001031712.1, A17W_RS0124085, A17W_RS14120, A17W_RS14125, A17W_RS04425, WP_000765828.1, WP_001363040.1, A17W_RS13855